MAG1 (Sahak212/metabolic_models): menaquinol-6 biosynthesis
Organism: an organism or community that the file does not name
3 reactions and 1 gene.

1. rxn04674, EC 2.1.1.163
   S-Adenosyl-L-methionine + Demethylphylloquinone => H+ + S-Adenosyl-homocysteine + Vitamin K1  (cytosol)
   Genes: gnl_Prokka_MAG1_2_1920625_1921575

2. S-adenosylmethione:2-demthylmenaquinole methyltransferase (menaquinone 8), EC 2.1.1.163
   S-Adenosyl-L-methionine + 2-Demethylmenaquinol 8 => H+ + S-Adenosyl-homocysteine + Menaquinol 8  (cytosol)
   Genes: gnl_Prokka_MAG1_2_1920625_1921575

3. RXN-9220, EC 2.1.1.163
   S-Adenosyl-L-methionine + 2-[(2E,6E,10E,14E,18E)-3,7,11,15,19,23-hexamethyltetracosa-2,6,10,14,18,22-hexaen-1-yl]naphthalene-1,4-diol => H+ + S-Adenosyl-homocysteine + Menaquinol6  (cytosol)
   Genes: gnl_Prokka_MAG1_2_1920625_1921575